De Novo Triacylglycerol Biosynthesis TG(20:0/22:0/18:3(9Z,12Z,15Z)) (SMP0152658)

Organism: Bos taurus
Category: Metabolite Pathway / Metabolic
Propagated by homology from SMP0018992

Description
A triglyceride (TG, triacylglycerol, TAG, or triacylglyceride) is an ester derived from glycerol and three fatty acids. Triglycerides are the main constituents of body fat in humans and other animals, as well as vegetable fat. They are also present in the blood to enable the bidirectional transference of adipose fat and blood glucose from the liver, and are a major component of human skin oils. (Wikipedia) De novo biosynthesis of triglycerides is also known as the phosphatidic acid pathway, and it is mainly associated with the liver and adipose tissue. All membrane-localized enzymes are coloured dark green in the image. First, dihydroxyacetone phosphate (or glycerone phosphate) from glycolysis is used by the cytosolic enzyme glycerol-3-phosphate dehydrogenase [NAD(+)] to synthesize sn-glycerol 3-phosphate. Second, the mitochondrial outer membrane enzyme glycerol-3-phosphate acyltransferase esterifies an acyl-group to the sn-1 position of sn-glycerol 3-phosphate to form 1-acyl-sn-glycerol 3-phosphate (lysophosphatidic acid or LPA). The next three steps are localized to the endoplasmic reticulum membrane. The enzyme 1-acyl-sn-glycerol-3-phosphate acyltransferase converts LPA into phosphatidic acid (1,2-diacyl-sn-glycerol 3-phosphate) by esterifying an acyl-group to the sn-2 position of the glycerol backbone. Next, magnesium-dependent phosphatidate phosphatase catalyzes the conversion of phosphatidic acid into diacylglycerol. Last, the enzyme diacylglycerol O-acyltransferase synthesizes triacylglycerol from diacylglycerol and a fatty acyl-CoA.

Reactions among these elements
1. Dihydroxyacetone phosphate + NADH => Glycerol 3-phosphate + NAD; catalyst: Glycerol-3-phosphate dehydrogenase [NAD(+)], cytoplasmic (GPD1)
2. Eicosanoyl-CoA + Glycerol 3-phosphate => Coenzyme A + LysoPA(20:0/0:0); catalyst: Glycerol-3-phosphate acyltransferase (GNPAT)
3. LysoPA(20:0/0:0) + Docosanoyl-CoA => Coenzyme A + PA(20:0/22:0); catalyst: 1-Acyl-sn-glycerol-3-phosphate acyltransferase (AGPAT1)
4. PA(20:0/22:0) + Water => DG(20:0/22:0/0:0) + Phosphate; catalyst: Phosphatidate phosphatase
5. DG(20:0/22:0/0:0) + α-Linolenoyl-CoA => TG(20:0/22:0/18:3(9Z,12Z,15Z)) + Coenzyme A; catalyst: Diacylglycerol O-acyltransferase

Proteins
Glycerol-3-phosphate dehydrogenase [NAD(+)], cytoplasmic (GPD1, Q5EA88)

Metabolites
Coenzyme A; DG(20:0/22:0/0:0); Dihydroxyacetone phosphate; Docosanoyl-CoA; Eicosanoyl-CoA; Glycerol 3-phosphate; Hydrogen Ion; LysoPA(20:0/0:0); NAD; NADH; PA(20:0/22:0); Phosphate; TG(20:0/22:0/18:3(9Z,12Z,15Z)); Water; α-Linolenoyl-CoA

References
PMID 16305752, PMID 16276094, PMID 11860120, PMID 19393038, PMID 11827942, PMID 12077321